NparisiiERTm3 (maureencarey/paradigm): genome-scale metabolic model of an organism or community that the file does not name
File with_biomass_NparisiiERTm3.xml in the GitHub repository maureencarey/paradigm.

The model has 750 reactions, 771 metabolites and 153 genes. Metabolites by compartment: cytosol 639, extracellular space 123, periplasm 8, extracellular 1.
The model file names no subsystems; reactions are grouped by the subsystem or pathway that their identifiers have in BiGG, VMH, KEGG or MetaCyc, so a group may be only a fragment of its pathway.

Subsystems (reactions, genes):
- Exchange and demand reactions: 125, 0
- Transport: 97, 11
- Glycerolipid metabolism: 89, 7
- Reactions with no subsystem: 56, 20
- Glycerophospholipid metabolism: 47, 9
- Nucleotide Salvage Pathway: 39, 17
- Transport, extracellular: 33, 4
- Cofactor and Prosthetic Group Biosynthesis: 31, 19
- tRNA charging: 20, 21
- Cell Envelope Biosynthesis: 15, 6
- Alternate Carbon Metabolism: 10, 11
- Glycolysis / Gluconeogenesis: 10, 10
- Fatty Acid Metabolism: 10, 2
- Lipids: 10, 2
- Fatty acid activation: 8, 1
- Phospholipid Biosynthesis: 8, 7
- Pentose phosphate pathway: 8, 6
- Transport, Inner Membrane: 7, 1
- Oxidative Phosphorylation: 6, 7
- Nucleotide Metabolism: 6, 3
- Fatty acid elongation: 6, 1
- Methionine Metabolism: 4, 3
- Lipid & Cell Wall Metabolism: 4, 3
- Cysteine Metabolism: 4, 7
- N-Glycan biosynthesis: 4, 3
- Cholesterol metabolism: 3, 2
- Pyruvate metabolism: 3, 3
- Purine and Pyrimidine Biosynthesis: 3, 5
- Purine metabolism: 3, 2
- Valine, leucine and isoleucine degradation: 3, 2
- Folate biosynthesis: 3, 1
- Phosphoglycerolipid metabolism: 3, 0
- Biomass and maintenance functions: 2, 5
- Redox Metabolism: 2, 1
- Polyprenyl Metabolism: 2, 1
- Amino sugar and nucleotide sugar metabolism: 2, 2
- Fatty Acid Degradation: 2, 1
- Glutathione metabolism: 2, 1
- Sterol Metabolism: 2, 2
- Pyrimidine metabolism: 2, 2
- Starch and sucrose metabolism: 2, 2
- Methylglyoxal Metabolism: 2, 2
- Nucleotides: 2, 2
- Fructose and mannose metabolism: 2, 1
- Inositol phosphate metabolism: 2, 1
- One carbon pool by folate: 2, 1
- Selenoamino acid metabolism: 2, 1
- ATP-driven transport: 2, 0
- Folate Metabolism: 1, 1
- Aminosugars metabolism: 1, 1
- Glutamate metabolism: 1, 1
- Tyrosine, Tryptophan, and Phenylalanine Metabolism: 1, 1
- Teichoic acid biosynthesis: 1, 1
- iron metabolism: 1, 1
- Gluconeogenesis: 1, 2
- Glycerolipid Synthesis: 1, 1
- Cofactor recycling: 1, 1
- Membrane Lipid Metabolism: 1, 1
- ROS Detoxification: 1, 1
- Riboflavin metabolism: 1, 1
- Fatty acid biosynthesis: 1, 1
- ORN transport: 1, 1
- Energy Metabolism: 1, 1
- Carbohydrates and related molecules: 1, 1
- Phosphate and sulfur: 1, 1
- Glycine and Serine Metabolism: 1, 1
- Other Amino Acid Metabolism: 1, 1
- Phospholipid Metabolism: 1, 1
- Sphingolipid metabolism: 1, 2
- Quinone Biosynthesis: 1, 1
- Butanoate metabolism: 1, 1
- Glycine, serine and threonine metabolism: 1, 1
- Arginine and proline metabolism: 1, 1
- Anaplerotic Reactions: 1, 1
- Biotin metabolism: 1, 1
- Valine, leucine, and isoleucine metabolism: 1, 1
- Lipid Metabolism: 1, 1
- TCA cycle: 1, 1
- Translation: 1, 1
- Central Metabolism: 1, 1
- Biosynthesis of unsaturated fatty acids: 1, 1
- Alternate Carbon, Butanediol Metabolism: 1, 3
- Fatty acid synthesis: 1, 0
- Glycolysis/Gluconeogensis/Butanoate metabolism: 1, 0
- Amino acids and related molecules: 1, 0
- Pyruvate metabolism;Glyoxylate metabolism: 1, 0
- SUC transport: 1, 0
- Intracellular demand: 1, 0

Biomass reaction generic_biomass: 0.1364 L-Alanine + 0.1349 L-Arginine + 0.6245 L-Asparagine + 0.2994 L-Aspartate + 60.01 ATP + 0.0674 L-Cysteine + 0.1353 L-Glutamine + 0.3505 L-Glutamate + 0.1827 Glycine + 0.1063 L-Histidine + 0.3566 L-Isoleucine + 0.3405 L-Leucine + 0.5124 L-Lysine + 0.1019 L-Methionine + 0.1823 L-Phenylalanine + 0.1085 L-Proline + 0.3055 L-Serine + 0.2045 L-Threonine + 0.02095 L-Tryptophan + 0.1379 L-Tyrosine + 0.203 L-Valine => 59.81 ADP + biomass + 59.81 H+ + 59.806 Phosphate

Biomass reaction protein aggregate reaction for biomass: 0.1364 L-Alanyl-tRNA(Ala) + 0.1349 L-Arginyl-tRNA(Arg) + 0.6245 L-Asparaginyl-tRNA(Asn) + 0.2994 L-Aspartyl-tRNA(Asp) + 0.0674 L-Cysteinyl-tRNA(Cys) + 0.1 N Formylmethionyl tRNA + 0.1353 L-Glutaminyl-tRNA(Gln) + 0.3505 L-Glutamyl-tRNA(Glu) + 0.1827 Glycyl-tRNA(Gly) + 0.1063 L-Histidyl-tRNA(His) + 0.3566 L-Isoleucyl-tRNA(Ile) + 0.3405 L-Leucyl-tRNA(Leu) + 0.5124 L-Lysine-tRNA (Lys) + 0.1019 L-Methionyl-tRNA (Met) + 0.1823 L-Phenylalanyl-tRNA(Phe) + 0.1085 L-Prolyl-tRNA(Pro) + 0.3055 L-Seryl-tRNA(Ser) + 0.2045 L-Threonyl-tRNA(Thr) + 0.02095 L-Tryptophanyl-tRNA(Trp) + 0.1379 L-Tyrosyl-tRNA(Tyr) + 0.203 L-Valyl-tRNA(Val) => protein